CHONDROITIN SULFATE DEGRADATION in an organism or community that the file does not name
Subsystem of Reduced_model_CF_WT_P6_Bio142 (LewisLabUCSD/iCHO3K), a genome-scale metabolic model of an organism or community that the file does not name. It holds 44 reactions and 13 genes.

reaction | equation | compartment | EC | gene rule | PMID
chondroitin sulfate A proteoglycan protease, lysosome (endosome) | h2o + chondroitin sulfate a (galnac4s-glca) proteoglycan → protein-linked serine residue (glycosaminoglycan attachment site) + chondroitin sulfate a (galnac4s-glca), free chain | lysosome | - | Hyal1 | -
Beta-N-Acetylhexosaminidase A, Lysosomal | 2 h2o + chondroitin sulfate a (galnac4s-glca), free chain → proton + sulfate + n-acetyl-d-galactosamine + chondroitin sulfate a (galnac4s-glca), degradation product 2 | lysosome | - | Hexa or (Hexa and LOC100756663 and LOC100756951 and LOC100766960) | -
beta-glucuronidase, lysosomal | h2o + chondroitin sulfate a (galnac4s-glca), degradation product 2 → d-glucuronate + chondroitin sulfate a (galnac4s-glca), degradation product 3 | lysosome | - | Gusb | -
N-acetylgalactosamine-4-sulfatase, lysosomal | h2o + chondroitin sulfate a (galnac4s-glca), degradation product 3 ⇌ proton + sulfate + chondroitin sulfate a (galnac4s-glca), degradation product 4 | lysosome | - | Arsb | -
beta-N-acetylhexosaminidase, lysosomal | h2o + chondroitin sulfate a (galnac4s-glca), degradation product 4 → n-acetyl-d-galactosamine + chondroitin sulfate a (galnac4s-glca), degradation product 5 | lysosome | - | Hexa or (Hexa and LOC100756663 and LOC100756951 and LOC100766960) | -
degradation of proteoglycan linkage region, lysosomal | 4 h2o + chondroitin sulfate a (galnac4s-glca), degradation product 5 → proton + 2 d-galactose + d-glucuronate + sulfate + aldehydo-d-xylose | lysosome | - | - | -
N-acetylgalactosamine-4-sulfatase, lysosomal | h2o + chondroitin sulfate a (galnac4s-glca), free chain ⇌ proton + sulfate + chondroitin sulfate a (galnac4s-glca), degradation product 1 | lysosome | - | Arsb | -
beta-N-acetylhexosaminidase, lysosomal | h2o + chondroitin sulfate a (galnac4s-glca), degradation product 1 → n-acetyl-d-galactosamine + chondroitin sulfate a (galnac4s-glca), degradation product 2 | lysosome | - | Hexa or (Hexa and LOC100756663 and LOC100756951 and LOC100766960) | -
N-acetylgalactosamine-4-sulfatase, lysosomal | h2o + chondroitin sulfate b / dermatan sulfate (idoa2s-galnac4s), free chain ⇌ proton + sulfate + chondroitin sulfate b / dermatan sulfate (idoa2s-galnac4s), degradation product 1 | lysosome | - | Arsb | -
beta-N-acetylhexosaminidase, lysosomal | h2o + chondroitin sulfate b / dermatan sulfate (idoa2s-galnac4s), degradation product 1 → n-acetyl-d-galactosamine + chondroitin sulfate b / dermatan sulfate (idoa2s-galnac4s), degradation product 2 | lysosome | - | Hexa or (Hexa and LOC100756663 and LOC100756951 and LOC100766960) | -
iduronate-2-sulfatase, lysosomal | h2o + chondroitin sulfate b / dermatan sulfate (idoa2s-galnac4s), degradation product 2 → proton + sulfate + chondroitin sulfate b / dermatan sulfate (idoa2s-galnac4s), degradation product 3 | lysosome | - | Ids | -
alpha-L-iduronidase, lysosomal | h2o + chondroitin sulfate b / dermatan sulfate (idoa2s-galnac4s), degradation product 3 → l-iduronate + chondroitin sulfate a (galnac4s-glca), degradation product 3 | lysosome | - | Idua | -
N-acetylgalactosamine-4-sulfatase, lysosomal | h2o + chondroitin sulfate e (galnac4,6dis-glca), free chain ⇌ proton + sulfate + chondroitin sulfate e (galnac4,6dis-glca), degradation product 1 | lysosome | - | Arsb | -
N-acetylgalactosamine-6-sulfatase, lysosomal | h2o + chondroitin sulfate e (galnac4,6dis-glca), degradation product 1 ⇌ proton + sulfate + chondroitin sulfate e (galnac4,6dis-glca), degradation product 2 | lysosome | - | Ctsa and Glb1 and Galns and Neu1 | -
beta-N-acetylhexosaminidase, lysosomal | h2o + chondroitin sulfate e (galnac4,6dis-glca), degradation product 2 → n-acetyl-d-galactosamine + chondroitin sulfate e (galnac4,6dis-glca), degradation product 3 | lysosome | - | Hexa or (Hexa and LOC100756663 and LOC100756951 and LOC100766960) | -
beta-glucuronidase, lysosomal | h2o + chondroitin sulfate e (galnac4,6dis-glca), degradation product 3 → d-glucuronate + chondroitin sulfate e (galnac4,6dis-glca), degradation product 4 | lysosome | - | Gusb | -
Beta-N-Acetylhexosaminidase A, Lysosomal | 3 h2o + chondroitin sulfate e (galnac4,6dis-glca), degradation product 4 → 2 proton + 2 sulfate + n-acetyl-d-galactosamine + chondroitin sulfate e (galnac4,6dis-glca), degradation product 7 | lysosome | - | Hexa or (Hexa and LOC100756663 and LOC100756951 and LOC100766960) | -
degradation of proteoglycan linkage region, lysosomal | 5 h2o + chondroitin sulfate e (galnac4,6dis-glca), degradation product 7 → 2 proton + 2 d-galactose + d-glucuronate + 2 sulfate + aldehydo-d-xylose | lysosome | - | - | -
N-acetylgalactosamine-4-sulfatase, lysosomal | h2o + chondroitin sulfate e (galnac4,6dis-glca), degradation product 4 ⇌ proton + sulfate + chondroitin sulfate e (galnac4,6dis-glca), degradation product 5 | lysosome | - | Arsb | -
N-acetylgalactosamine-6-sulfatase, lysosomal | h2o + chondroitin sulfate e (galnac4,6dis-glca), degradation product 5 ⇌ proton + sulfate + chondroitin sulfate e (galnac4,6dis-glca), degradation product 6 | lysosome | - | Ctsa and Glb1 and Galns and Neu1 | -
beta-N-acetylhexosaminidase, lysosomal | h2o + chondroitin sulfate e (galnac4,6dis-glca), degradation product 6 → n-acetyl-d-galactosamine + chondroitin sulfate e (galnac4,6dis-glca), degradation product 7 | lysosome | - | Hexa or (Hexa and LOC100756663 and LOC100756951 and LOC100766960) | -
N-acetylgalactosamine-6-sulfatase, lysosomal | h2o + chondroitin sulfate c (galnac6s-glca), free chain ⇌ proton + sulfate + chondroitin sulfate c (galnac6s-glca), degradation product 1 | lysosome | - | Ctsa and Glb1 and Galns and Neu1 | -
beta-N-acetylhexosaminidase, lysosomal | h2o + chondroitin sulfate c (galnac6s-glca), degradation product 1 → n-acetyl-d-galactosamine + chondroitin sulfate c (galnac6s-glca), degradation product 2 | lysosome | - | Hexa or (Hexa and LOC100756663 and LOC100756951 and LOC100766960) | -
beta-glucuronidase, lysosomal | h2o + chondroitin sulfate c (galnac6s-glca), degradation product 2 → d-glucuronate + chondroitin sulfate c (galnac6s-glca), degradation product 3 | lysosome | - | Gusb | -
Beta-N-Acetylhexosaminidase A, Lysosomal | 2 h2o + chondroitin sulfate c (galnac6s-glca), degradation product 3 → proton + sulfate + n-acetyl-d-galactosamine + chondroitin sulfate c (galnac6s-glca), degradation product 5 | lysosome | - | Hexa or (Hexa and LOC100756663 and LOC100756951 and LOC100766960) | -
degradation of proteoglycan linkage region, lysosomal | 4 h2o + chondroitin sulfate c (galnac6s-glca), degradation product 5 → proton + 2 d-galactose + d-glucuronate + sulfate + aldehydo-d-xylose | lysosome | - | - | -
N-acetylgalactosamine-6-sulfatase, lysosomal | h2o + chondroitin sulfate c (galnac6s-glca), degradation product 3 ⇌ proton + sulfate + chondroitin sulfate c (galnac6s-glca), degradation product 4 | lysosome | - | Ctsa and Glb1 and Galns and Neu1 | -
beta-N-acetylhexosaminidase, lysosomal | h2o + chondroitin sulfate c (galnac6s-glca), degradation product 4 → n-acetyl-d-galactosamine + chondroitin sulfate c (galnac6s-glca), degradation product 5 | lysosome | - | Hexa or (Hexa and LOC100756663 and LOC100756951 and LOC100766960) | -
N-acetylgalactosamine-6-sulfatase, lysosomal | h2o + chondroitin sulfate d (glcnac6s-glca2s), free chain ⇌ proton + sulfate + chondroitin sulfate d (glcnac6s-glca2s), degradation product 1 | lysosome | - | Ctsa and Glb1 and Galns and Neu1 | -
beta-N-acetylhexosaminidase, lysosomal | h2o + chondroitin sulfate d (glcnac6s-glca2s), degradation product 1 → n-acetyl-d-galactosamine + chondroitin sulfate d (glcnac6s-glca2s), degradation product 2 | lysosome | - | Hexa or (Hexa and LOC100756663 and LOC100756951 and LOC100766960) | -
glucuronate-2-sulfatase, lysosomal | h2o + chondroitin sulfate d (glcnac6s-glca2s), degradation product 2 → proton + sulfate + chondroitin sulfate d (glcnac6s-glca2s), degradation product 3 | lysosome | - | - | -
beta-glucuronidase, lysosomal | h2o + chondroitin sulfate d (glcnac6s-glca2s), degradation product 3 → d-glucuronate + chondroitin sulfate d (glcnac6s-glca2s), degradation product 4 | lysosome | - | Gusb | -
Beta-N-Acetylhexosaminidase A, Lysosomal | 2 h2o + chondroitin sulfate d (glcnac6s-glca2s), degradation product 4 → proton + sulfate + n-acetyl-d-galactosamine + chondroitin sulfate d (glcnac6s-glca2s), degradation product 6 | lysosome | - | Hexa or (Hexa and LOC100756663 and LOC100756951 and LOC100766960) | -
glucuronate-2-sulfatase, lysosomal | h2o + chondroitin sulfate d (glcnac6s-glca2s), degradation product 6 → proton + sulfate + chondroitin sulfate c (galnac6s-glca), degradation product 5 | lysosome | - | - | -
N-acetylgalactosamine-6-sulfatase, lysosomal | h2o + chondroitin sulfate d (glcnac6s-glca2s), degradation product 4 ⇌ proton + sulfate + chondroitin sulfate d (glcnac6s-glca2s), degradation product 5 | lysosome | - | Ctsa and Glb1 and Galns and Neu1 | -
beta-N-acetylhexosaminidase, lysosomal | h2o + chondroitin sulfate d (glcnac6s-glca2s), degradation product 5 → n-acetyl-d-galactosamine + chondroitin sulfate d (glcnac6s-glca2s), degradation product 6 | lysosome | - | Hexa or (Hexa and LOC100756663 and LOC100756951 and LOC100766960) | -
chondroitin sulfate B proteoglycan protease, lysosome (endosome) | h2o + chondroitin sulfate b / dermatan sulfate (idoa2s-galnac4s) proteoglycan → protein-linked serine residue (glycosaminoglycan attachment site) + chondroitin sulfate b / dermatan sulfate (idoa2s-galnac4s), free chain | lysosome | - | Hyal1 | -
Beta-N-Acetylhexosaminidase A, Lysosomal | 2 h2o + chondroitin sulfate b / dermatan sulfate (idoa2s-galnac4s), free chain → proton + sulfate + n-acetyl-d-galactosamine + chondroitin sulfate b / dermatan sulfate (idoa2s-galnac4s), degradation product 2 | lysosome | - | Hexa or (Hexa and LOC100756663 and LOC100756951 and LOC100766960) | -
chondroitin sulfate C proteoglycan protease, lysosome (endosome) | h2o + chondroitin sulfate c (galnac6s-glca) proteoglycan → protein-linked serine residue (glycosaminoglycan attachment site) + chondroitin sulfate c (galnac6s-glca), free chain | lysosome | - | Hyal1 | -
Beta-N-Acetylhexosaminidase A, Lysosomal | 2 h2o + chondroitin sulfate c (galnac6s-glca), free chain → proton + sulfate + n-acetyl-d-galactosamine + chondroitin sulfate c (galnac6s-glca), degradation product 2 | lysosome | - | Hexa or (Hexa and LOC100756663 and LOC100756951 and LOC100766960) | -
chondroitin sulfate D proteoglycan protease, lysosome (endosome) | h2o + chondroitin sulfate d (glcnac6s-glca2s) proteoglycan → protein-linked serine residue (glycosaminoglycan attachment site) + chondroitin sulfate d (glcnac6s-glca2s), free chain | lysosome | - | Hyal1 | -
Beta-N-Acetylhexosaminidase A, Lysosomal | 2 h2o + chondroitin sulfate d (glcnac6s-glca2s), free chain → proton + sulfate + n-acetyl-d-galactosamine + chondroitin sulfate d (glcnac6s-glca2s), degradation product 2 | lysosome | - | Hexa or (Hexa and LOC100756663 and LOC100756951 and LOC100766960) | -
chondroitin sulfate E proteoglycan protease, lysosome (endosome) | h2o + chondroitin sulfate e (galnac4,6dis-glca) proteoglycan → protein-linked serine residue (glycosaminoglycan attachment site) + chondroitin sulfate e (galnac4,6dis-glca), free chain | lysosome | - | Hyal1 | -
Beta-N-Acetylhexosaminidase A, Lysosomal | 3 h2o + chondroitin sulfate e (galnac4,6dis-glca), free chain → 2 proton + 2 sulfate + n-acetyl-d-galactosamine + chondroitin sulfate e (galnac4,6dis-glca), degradation product 3 | lysosome | - | Hexa or (Hexa and LOC100756663 and LOC100756951 and LOC100766960) | -

Genes: Hyal1, Gusb, Idua, Hexa, LOC100756663, LOC100756951, LOC100766960, Ids, Arsb, Ctsa, Glb1, Galns, Neu1